blankName (saracardoso/Metabolic_Models): Glycosphingolipid metabolism
Organism: Homo sapiens
21 reactions and 78 genes.

- glucosylceramide pool + H2O -> ceramide pool + glucose in the lysosome. MAR00787 (EC 3.2.1.45), encoded by GBA1 or SAPCD1. Closed in the default model.
- dehydroepiandrosterone sulfate + H2O -> dehydroepiandrosterone + H+ + sulfate in the cytosol. MAR00794 (EC 3.1.6.2), encoded by STS.
- H2O + SM pool -> ceramide pool + H+ + phosphocholine in the lysosome. MAR00797 (EC 3.1.4.12), encoded by SMPD3 or SMPD2 or SMPD4 or SMPD1 or ENPP7. Closed in the default model.
- globoside + H2O -> globotriaosylceramide + N-acetylgalactosamine in the lysosome. MAR00808 (EC 3.2.1.52), encoded by HEXB or HEXD or HEXA.
- globotriaosylceramide + H2O -> galactose + LacCer pool in the lysosome. MAR00804 (EC 3.2.1.52), encoded by HEXB or HEXD or HEXA.
- GM1 + H2O -> galactose + GM2 in the lysosome. MAR00832 (EC 3.2.1.23), encoded by LCT and GLB1L and GLB1 and TMPPE. Closed in the default model.
- GM2 + GM2A -> GM2A-GM2 in the lysosome. MAR00835, encoded by GM2A.
- GM2A-GM2 + H2O -> GM2A + GM3 + N-acetylgalactosamine in the lysosome. MAR00836 (EC 3.2.1.52), encoded by HEXB or HEXD or HEXA.
- GM3 + H2O -> LacCer pool + N-acetylneuraminate in the lysosome. MAR00826 (EC 3.2.1.18), encoded by NEU2 or NEU3 or NEU4 or NEU1.
- H2O + psychosine -> galactose + sphingosine in the lysosome. MAR00914 (EC 3.2.1.46), encoded by GALC. PMID 8281145.
- ceramide pool + UDP-galactose -> D-galactosyl-N-acylsphingosine + H+ + UDP in the cytosol. MAR00919 (EC 2.4.1.45), encoded by UGT8. PMID 9125199, 423891, 423891, 423891, 9125199, 9125199.
- D-galactosyl-N-acylsphingosine + UDP-galactose -> digalactosylceramide + H+ + UDP in the cytosol. MAR00924 (EC 2.4.1.-), encoded by GLT8D1 or B4GALT7 or PIGV or PIGB or POMGNT1 or B4GALT1 or UGGT2 or GALNTL5 or GALNT7 or B4GALT2 or A4GNT or B4GALT6 or PIGZ or GLT8D2 or B4GALT4 or GCNT7 or STT3A or UGGT1 or B4GALNT3 or PIGM or OGT or GBGT1 or B3GNT7 or B4GALT5 or B4GALT3 or B3GALT2 or B3GALNT2 or POGLUT1 or STT3B or B4GALNT2 or MGAT5B or B3GNT2 or B3GALT1 or FUT9 or POFUT3 or QTGAL or B3GNT4 or B3GNT5 or B3GNT8 or B3GNT3 or FUT7 or B4GALNT4 or B3GALT5 or B3GLCT or ALG1L1P or FUT4 or POFUT4 or B3GNT6 or GLT6D1 or MGAT4D or B3GNT9 or ALG1L2. PMID 7930586, 7930586, 7930586. Closed in the default model.
- ceramide pool + UDP-galactose -> D-galactosyl-N-acylsphingosine + H+ + UDP in the Golgi apparatus. MAR00920 (EC 2.4.1.45), encoded by UGT8. PMID 9125199, 423891, 423891, 423891, 9125199, 9125199. Closed in the default model.
- D-galactosyl-N-acylsphingosine + UDP-galactose -> digalactosylceramide + H+ + UDP in the Golgi apparatus. MAR00925 (EC 2.4.1.-), encoded by GLT8D1 or B4GALT7 or PIGV or PIGB or POMGNT1 or B4GALT1 or UGGT2 or GALNTL5 or GALNT7 or B4GALT2 or A4GNT or B4GALT6 or PIGZ or GLT8D2 or B4GALT4 or GCNT7 or STT3A or UGGT1 or B4GALNT3 or PIGM or OGT or GBGT1 or B3GNT7 or B4GALT5 or B4GALT3 or B3GALT2 or B3GALNT2 or POGLUT1 or STT3B or B4GALNT2 or MGAT5B or B3GNT2 or B3GALT1 or FUT9 or POFUT3 or QTGAL or B3GNT4 or B3GNT5 or B3GNT8 or B3GNT3 or FUT7 or B4GALNT4 or B3GALT5 or B3GLCT or ALG1L1P or FUT4 or POFUT4 or B3GNT6 or GLT6D1 or MGAT4D or B3GNT9 or ALG1L2. PMID 7930586, 7930586, 7930586. Closed in the default model.
- ceramide pool + UDP-galactose -> D-galactosyl-N-acylsphingosine + H+ + UDP in the endoplasmic reticulum. MAR00921 (EC 2.4.1.45), encoded by UGT8. PMID 9125199, 423891, 423891, 423891, 9125199, 9125199. Closed in the default model.
- glucosylceramide pool + UDP-galactose -> H+ + LacCer pool + UDP in the cytosol. MAR00926 (EC 2.4.1.-), encoded by GLT8D1 or B4GALT7 or PIGV or PIGB or POMGNT1 or B4GALT1 or UGGT2 or GALNTL5 or GALNT7 or B4GALT2 or A4GNT or B4GALT6 or PIGZ or GLT8D2 or B4GALT4 or GCNT7 or STT3A or UGGT1 or B4GALNT3 or PIGM or OGT or GBGT1 or B3GNT7 or B4GALT5 or B4GALT3 or B3GALT2 or B3GALNT2 or POGLUT1 or STT3B or B4GALNT2 or MGAT5B or B3GNT2 or B3GALT1 or FUT9 or POFUT3 or QTGAL or B3GNT4 or B3GNT5 or B3GNT8 or B3GNT3 or FUT7 or B4GALNT4 or B3GALT5 or B3GLCT or ALG1L1P or FUT4 or POFUT4 or B3GNT6 or GLT6D1 or MGAT4D or B3GNT9 or ALG1L2. PMID 11172001, 11172001, 11172001. Closed in the default model.
- UDP-galactose + ceramide pool -> H+ + UDP + D-galactosyl-N-acylsphingosine in the extracellular. N-Acylsphingosine Galactosyltransferase (EC 2.4.1.47), no gene assigned. PMID 423891, 9125199. Closed in the default model.
- UDP-galactose + ceramide pool -> H+ + UDP + D-galactosyl-N-acylsphingosine in the nucleus. N-Acylsphingosine Galactosyltransferase (EC 2.4.1.47), no gene assigned. PMID 423891, 9125199. Closed in the default model.
- H2O + sulfatide -> D-galactosyl-N-acylsphingosine + H+ + sulfate in the lysosome. MAR00790 (EC 3.1.6.8), encoded by ARSD or ARSA or ARSL. Closed in the default model.
- D-galactosyl-N-acylsphingosine + PAPS -> H+ + PAP + sulfatide in the lysosome. MAR00792 (EC 2.8.2.11), encoded by GAL3ST1. Closed in the default model.
- D-galactosyl-N-acylsphingosine + H2O -> ceramide pool + glucose in the lysosome. MAR00793 (EC 3.2.1.46), encoded by GALC.